KBase model GCF_000590475.1: Vitamin B6 metabolism
Organism: Stutzerimonas stutzeri
9 reactions and 10 genes.
The model file names no subsystems; reactions are grouped by the subsystem or pathway that their identifiers have in BiGG, VMH, KEGG or MetaCyc, so a group may be only a fragment of its pathway.

1. pyridoxine 5'-phosphate synthase, EC 2.6.99.2
   1-deoxy-D-xylulose5-phosphate + 3-Amino-2-oxopropyl phosphate → 2 H2O + Phosphate + H+ + Pyridoxine phosphate  (cytosol)
   Genes: CH92_RS05465

2. Pyridoxine 5-phosphate:oxygen oxidoreductase (deaminating), EC 1.4.3.5
   O2 + Pyridoxine phosphate → Pyridoxal phosphate + H2O2  (cytosol)
   Genes: CH92_RS06165

3. D-erythrose 4-phosphate:NAD+ oxidoreductase, EC 1.2.1.72
   H2O + NAD + D-Erythrose4-phosphate → NADH + 2 H+ + 4-Phosphoerythronate  (cytosol)
   Genes: (CH92_RS02115 and CH92_RS12230 and CH92_RS10825) or CH92_RS19155

4. 4-phospho-D-erythronate:NAD+ 2-oxidoreductase, EC 1.1.1.290
   NAD + 4-Phosphoerythronate ⇌ NADH + H+ + 2-Oxo-3-hydroxy-4-phosphobutanoate  (cytosol)
   Genes: CH92_RS08365

5. O-Phospho-4-hydroxy-L-threonine:2-oxoglutarate aminotransferase, EC 2.6.1.52
   2-Oxoglutarate + 4-(Phosphonooxy)-threonine ⇌ L-Glutamate + 2-Oxo-3-hydroxy-4-phosphobutanoate  (cytosol)
   Genes: CH92_RS08215

6. Pyridoxamine-5'-phosphate:oxygen oxidoreductase (deaminating), EC 1.4.3.5
   H2O + O2 + Pyridoxamine phosphate → NH3 + Pyridoxal phosphate + H2O2  (cytosol)
   Genes: CH92_RS06165

7. NAD-dependent threonine 4-phosphate dehydrogenase, EC 1.1.1.262
   NAD + 4-(Phosphonooxy)-threonine ⇌ NADH + H+ + 2-Amino-3-oxo-4-phosphonooxybutyrate  (cytosol)
   Genes: CH92_RS02735

8. O-Phospho-4-hydroxy-L-threonine phospho-lyase (adding water), EC 4.2.3.1
   H2O + 4-(Phosphonooxy)-threonine → Phosphate + 4-Hydroxy-L-threonine  (cytosol)
   Genes: CH92_RS05225

9. Pyridoxal 5-phosphate synthase
   L-Glutamine + Glyceraldehyde3-phosphate + D-Ribulose5-phosphate → 3 H2O + Phosphate + Pyridoxal phosphate + L-Glutamate + H+  (cytosol)